BiGGr 562_19202: Pyruvate metabolism
Organism: Escherichia coli (genome 562.19202)
9 reactions and 34 genes.
The model file names no subsystems; reactions are grouped by the subsystem or pathway that their identifiers have in BiGG, VMH, KEGG or MetaCyc, so a group may be only a fragment of its pathway.

1. acetate kinase, EC 2.7.2.1, 2.7.2.15
   acetate + ATP(4-) <-> acetyl phosphate(2-) + ADP(3-)  (cytosol)
   Genes: ABAFGPLL_01445 or ABAFGPLL_01908 or ABAFGPLL_00632
   Rhea 11352

2. phosphotransacetylase, EC 2.3.1.8
   acetyl-CoA(4-) + hydrogenphosphate <-> acetyl phosphate(2-) + coenzyme A(4-)  (cytosol)
   Genes: ABAFGPLL_01444 or ABAFGPLL_01310
   Rhea 19521

3. acetaldehyde dehydrogenase (acetylating), EC 1.2.1.10
   acetaldehyde + coenzyme A(4-) + NAD(1-) <-> acetyl-CoA(4-) + hydron + NADH(2-)  (cytosol)
   Genes: ABAFGPLL_03476 or ABAFGPLL_02583
   Rhea 23288

4. alcohol dehydrogenase (ethanol), EC 1.1.1.1, 1.1.1.71
   ethanol + NAD(1-) <-> acetaldehyde + hydron + NADH(2-)  (cytosol)
   Genes: ABAFGPLL_02583 or ABAFGPLL_02312
   Rhea 25290

5. oxaloacetate decarboxylase, EC 1.1.1.38, 1.1.1.40, 4.1.1.3
   hydron + oxaloacetate(2-) -> carbon dioxide + pyruvate  (cytosol)
   Genes: ABAFGPLL_01907
   Rhea 15641

6. pyruvate formate lyase, EC 2.3.1.54
   coenzyme A(4-) + pyruvate -> acetyl-CoA(4-) + formate  (cytosol)
   Genes: (ABAFGPLL_02960 and ABAFGPLL_02959) or (ABAFGPLL_02960 and ABAFGPLL_00633) or (ABAFGPLL_04320 and ABAFGPLL_04319) or (ABAFGPLL_02960 and ABAFGPLL_02959 and ABAFGPLL_01180)
   Rhea 11844

7. Formate-hydrogen lyase
   formate + hydron -> carbon dioxide + dihydrogen  (cytosol)
   Genes: (ABAFGPLL_04181 and ABAFGPLL_01272 and ABAFGPLL_01274 and ABAFGPLL_01277 and ABAFGPLL_01281 and ABAFGPLL_01280 and ABAFGPLL_01275 and ABAFGPLL_01271 and ABAFGPLL_01273 and ABAFGPLL_01278 and ABAFGPLL_01283) or (ABAFGPLL_04181 and ABAFGPLL_01066 and ABAFGPLL_01065 and ABAFGPLL_01064 and ABAFGPLL_01068 and ABAFGPLL_01067 and ABAFGPLL_01069)
   Rhea 27610 Closed in the default model.

8. D-lactate dehydrogenase, EC 1.1.1.28
   (R)-lactate + NAD(1-) <-> hydron + NADH(2-) + pyruvate  (cytosol)
   Genes: ABAFGPLL_02408
   Rhea 16369

9. acetyl-CoA synthetase, EC 6.2.1.1
   acetate + ATP(4-) + coenzyme A(4-) -> acetyl-CoA(4-) + adenosine 5'-monophosphate(2-) + diphosphate(3-)  (cytosol)
   Genes: ABAFGPLL_04192
   Rhea 23176